Pathway: Nucleotide metabolism - Fusarium graminearum
KEGG pathway fgr01232
Organism: Fusarium graminearum (Eukaryotes > Fungi > Ascomycetes > Sordariomycetes)
The steps and any description are KEGG's general ones. This genome's genes are matched to them by orthology.
Class: Pathway map

[Deoxyribonucleotide biosynthesis, ADP/GDP/CDP/UDP => dATP/dGTP/dCTP/dUTP (module M00053, complete in this genome)]
Step 1: ADP => dADP. dADP + Thioredoxin disulfide + H2O <=> Thioredoxin + ADP (R02017, EC 1.17.4.1). Catalysed by ribonucleoside-diphosphate reductase subunit M1: FGSG_05174; ribonucleoside-diphosphate reductase subunit M2: FGSG_05409.
Step 2: dADP <=> dATP. ATP + dADP <=> ADP + dATP (R01137, EC 2.7.4.6). Catalysed by nucleoside-diphosphate kinase: FGSG_05972.
Step 3: New starting compound: GDP => dGDP. dGDP + Thioredoxin disulfide + H2O <=> GDP + Thioredoxin (R02019, EC 1.17.4.1). Catalysed by ribonucleoside-diphosphate reductase subunit M1: FGSG_05174; ribonucleoside-diphosphate reductase subunit M2: FGSG_05409.
Step 4: dGDP <=> dGTP. ATP + dGDP <=> ADP + dGTP (R01857, EC 2.7.4.6). Catalysed by nucleoside-diphosphate kinase: FGSG_05972.
Step 5: New starting compound: CDP => dCDP. dCDP + Thioredoxin disulfide + H2O <=> Thioredoxin + CDP (R02024, EC 1.17.4.1). Catalysed by ribonucleoside-diphosphate reductase subunit M1: FGSG_05174; ribonucleoside-diphosphate reductase subunit M2: FGSG_05409.
Step 6: dCDP <=> dCTP. ATP + dCDP <=> ADP + dCTP (R02326, EC 2.7.4.6). Catalysed by nucleoside-diphosphate kinase: FGSG_05972.
Step 7: New starting compound: UDP <=> dUDP. dUDP + Thioredoxin disulfide + H2O <=> Thioredoxin + UDP (R02018, EC 1.17.4.1). Catalysed by ribonucleoside-diphosphate reductase subunit M1: FGSG_05174; ribonucleoside-diphosphate reductase subunit M2: FGSG_05409.
Step 8: dUDP <=> dUTP. ATP + dUDP <=> ADP + dUTP (R02331, EC 2.7.4.6). Catalysed by nucleoside-diphosphate kinase: FGSG_05972.

[Pyrimidine deoxyribonucleotide biosynthesis, UDP => dTTP (module M00938, complete in this genome)]
Step 1: UDP <=> dUDP. Reaction R02018 (FGSG_05174, FGSG_05409), as in step 7 of module M00053.
Step 2: dUDP <=> dUTP. Reaction R02331 (FGSG_05972), as in step 8 of module M00053.
Step 3: dUTP => dUMP. dUTP + H2O <=> dUMP + Diphosphate (R02100, EC 3.6.1.23). Catalysed by dUTP diphosphatase: FGSG_00904.
Step 4: dUMP => dTMP. dUMP + 5,10-Methylenetetrahydrofolate <=> Dihydrofolate + dTMP (R02101, EC 2.1.1.45). Catalysed by thymidylate synthase: FGSG_01063.
Step 5: dTMP => dTDP. ATP + dTMP <=> ADP + dTDP (R02094, EC 2.7.4.9). Catalysed by dTMP kinase: FGSG_08970.
Step 6: dTDP <=> dTTP. ATP + dTDP <=> ADP + dTTP (R02093, EC 2.7.4.6). Catalysed by nucleoside-diphosphate kinase: FGSG_05972.

[Adenine ribonucleotide biosynthesis, IMP => ADP,ATP (module M00049, complete in this genome)]
Step 1: IMP => N6-(1,2-Dicarboxyethyl)-AMP. GTP + IMP + L-Aspartate <=> GDP + Orthophosphate + N6-(1,2-Dicarboxyethyl)-AMP (R01135, EC 6.3.4.4). Catalysed by adenylosuccinate synthase: FGSG_05187.
Step 2: N6-(1,2-Dicarboxyethyl)-AMP => AMP. N6-(1,2-Dicarboxyethyl)-AMP <=> Fumarate + AMP (R01083, EC 4.3.2.2). Catalysed by adenylosuccinate lyase: FGSG_09185.
Step 3: AMP <=> ADP. ATP + AMP <=> 2 ADP (R00127, EC 2.7.4.3). Catalysed by adenylate kinase: FGSG_10737; adenylate kinase: FGSG_07470. Alternatively: Nucleoside triphosphate + AMP <=> NDP + ADP (R00333, EC 2.7.4.10). Catalysed by nucleoside-triphosphate--adenylate kinase: FGSG_09162.
Step 4: ADP <=> ATP. ATP + NDP <=> ADP + Nucleoside triphosphate (R00331, EC 2.7.4.6). Catalysed by nucleoside-diphosphate kinase: FGSG_05972.

[Guanine ribonucleotide biosynthesis, IMP => GDP,GTP (module M00050, complete in this genome)]
Step 1: IMP => Xanthosine 5'-phosphate. IMP + NAD+ + H2O <=> Xanthosine 5'-phosphate + NADH + H+ (R01130, EC 1.1.1.205). Catalysed by IMP dehydrogenase: FGSG_00861.
Step 2: Xanthosine 5'-phosphate => GMP. ATP + Xanthosine 5'-phosphate + Ammonia <=> AMP + Diphosphate + GMP (R01230, EC 6.3.5.2). Catalysed by GMP synthase (glutamine-hydrolysing): FGSG_10358. Alternatively: ATP + Xanthosine 5'-phosphate + L-Glutamine + H2O <=> AMP + Diphosphate + GMP + L-Glutamate (R01231, EC 6.3.5.2). Catalysed by GMP synthase (glutamine-hydrolysing): FGSG_10358.
Step 3: GMP <=> GDP. ATP + GMP <=> ADP + GDP (R00332, EC 2.7.4.8). Catalysed by guanylate kinase: FGSG_05956, FGSG_11001, FGSG_11202.
Step 4: GDP <=> GTP. ATP + GDP <=> ADP + GTP (R00330, EC 2.7.4.6). Catalysed by nucleoside-diphosphate kinase: FGSG_05972.

[Pyrimidine ribonucleotide biosynthesis, UMP => UDP/UTP,CDP/CTP (module M00052, complete in this genome)]
Step 1: UMP <=> UDP. ATP + UMP <=> ADP + UDP (R00158, EC 2.7.4.14). Catalysed by UMP-CMP kinase: FGSG_13064.
Step 2: UDP <=> UTP. ATP + UDP <=> ADP + UTP (R00156, EC 2.7.4.6). Catalysed by nucleoside-diphosphate kinase: FGSG_05972.
Step 3: UTP => CTP. ATP + UTP + Ammonia <=> ADP + Orthophosphate + CTP (R00571, EC 6.3.4.2). Catalysed by CTP synthase: FGSG_07897. Alternatively: ATP + UTP + L-Glutamine + H2O <=> ADP + Orthophosphate + CTP + L-Glutamate (R00573, EC 6.3.4.2). Catalysed by CTP synthase: FGSG_07897.
Step 4: CTP <=> CDP. ATP + CDP <=> ADP + CTP (R00570, EC 2.7.4.6). Catalysed by nucleoside-diphosphate kinase: FGSG_05972.

[Adenine ribonucleotide degradation, AMP => Urate (module M00958, partly present)]
Step 1: AMP => IMP. AMP + H2O <=> IMP + Ammonia (R00181, EC 3.5.4.6). Catalysed by AMP deaminase: FGSG_01371.
Step 2: IMP => Inosine. IMP + H2O <=> Inosine + Orthophosphate (R01126, EC 3.1.3.5, 3.1.3.99, 3.1.3.-). Catalysed by 5'/3'-nucleotidase: FGSG_07608; IMP and pyridine-specific 5'-nucleotidase: FGSG_11629.
Step 3: From the substrate of step 1: AMP => Adenosine. AMP + H2O <=> Adenosine + Orthophosphate (R00183, EC 3.1.3.5). Catalysed by 5'/3'-nucleotidase: FGSG_07608.
Step 4: Adenosine => Inosine. Adenosine + H2O <=> Inosine + Ammonia (R01560, EC 3.5.4.4). Catalysed by adenosine deaminase: FGSG_02383; adenosine deaminase CECR1: FGSG_06422, FGSG_10205.
Step 5: Inosine <=> Hypoxanthine. Reaction R01863. No gene is listed for this step.
Step 6: Hypoxanthine => Xanthine. Hypoxanthine + NAD+ + H2O <=> Xanthine + NADH + H+ (R01768, EC 1.17.1.4). Catalysed by xanthine dehydrogenase/oxidase: FGSG_01561. Alternatively: Hypoxanthine + Oxygen + H2O <=> Xanthine + Hydrogen peroxide (R01769, EC 1.17.3.2). Catalysed by xanthine dehydrogenase/oxidase: FGSG_01561.
Step 7: Xanthine => Urate. Xanthine + NAD+ + H2O <=> Urate + NADH + H+ (R02103, EC 1.17.1.4). Catalysed by xanthine dehydrogenase/oxidase: FGSG_01561. Alternatively: Xanthine + H2O + Oxygen <=> Urate + Hydrogen peroxide (R02107, EC 1.17.3.2). Catalysed by xanthine dehydrogenase/oxidase: FGSG_01561.

[Guanine ribonucleotide degradation, GMP => Urate (module M00959, partly present)]
Step 1: GMP => Guanosine. GMP + H2O <=> Guanosine + Orthophosphate (R01227, EC 3.1.3.5). Catalysed by 5'/3'-nucleotidase: FGSG_07608.
Step 2: Guanosine <=> Guanine. Reaction R02147. No gene is listed for this step.
Step 3: Guanine => Xanthine. Guanine + H2O <=> Xanthine + Ammonia (R01676, EC 3.5.4.3). Catalysed by guanine deaminase: FGSG_02941, FGSG_05323.
Step 4: Xanthine => Urate. Reaction R02103 (FGSG_01561), as in step 7 of module M00958. Alternatively: Reaction R02107 (FGSG_01561), as in step 7 of module M00958.

[Further reactions]
- ADP => AMP. ADP + H2O <=> AMP + Orthophosphate (R00122, EC 3.6.1.5). Catalysed by Golgi apyrase: FGSG_04270.
- Adenine <=> AMP. AMP + Diphosphate <=> Adenine + 5-Phospho-alpha-D-ribose 1-diphosphate (R00190, EC 2.4.2.7). Catalysed by adenine phosphoribosyltransferase: FGSG_00722.
- Adenine => Hypoxanthine. Adenine + H2O <=> Hypoxanthine + Ammonia (R01244, EC 3.5.4.2). Catalysed by adenine deaminase: FGSG_01567.
- GDP => GMP. GDP + H2O <=> GMP + Orthophosphate (R00328, EC 3.6.1.5). Catalysed by Golgi apyrase: FGSG_04270.
- dGMP => Deoxyguanosine. dGMP + H2O <=> Deoxyguanosine + Orthophosphate (R01968, EC 3.1.3.5, 3.1.3.89). Catalysed by 5'/3'-nucleotidase: FGSG_07608; 5'-deoxynucleotidase: FGSG_05665, FGSG_08678.
- dGMP <=> dGDP. ATP + dGMP <=> ADP + dGDP (R02090, EC 2.7.4.8). Catalysed by guanylate kinase: FGSG_05956, FGSG_11001, FGSG_11202.
- CDP => CMP. CDP + H2O <=> CMP + Orthophosphate (R00514, EC 3.6.1.5). Catalysed by Golgi apyrase: FGSG_04270.
- Uracil => UMP. UMP + Diphosphate <=> Uracil + 5-Phospho-alpha-D-ribose 1-diphosphate (R00966, EC 2.4.2.9). Catalysed by uracil phosphoribosyltransferase: FGSG_04155, FGSG_07475.
- UMP => Uridine. UMP + H2O <=> Uridine + Orthophosphate (R00963, EC 3.1.3.5). Catalysed by 5'/3'-nucleotidase: FGSG_07608.
- Uridine => UMP. ATP + Uridine <=> ADP + UMP (R00964, EC 2.7.1.48). Catalysed by uridine kinase: FGSG_02476.
- Uridine => UMP. GTP + Uridine <=> GDP + UMP (R00968, EC 2.7.1.48). Catalysed by uridine kinase: FGSG_02476.
- Uridine => Uracil. Uridine + H2O <=> Uracil + D-Ribose (R01080, EC 3.2.2.3). Catalysed by uridine nucleosidase: FGSG_01037.
- CMP => Cytidine. CMP + H2O <=> Cytidine + Orthophosphate (R00511, EC 3.1.3.5). Catalysed by 5'/3'-nucleotidase: FGSG_07608.
- Cytidine => CMP. ATP + Cytidine <=> ADP + CMP (R00513, EC 2.7.1.48). Catalysed by uridine kinase: FGSG_02476.
- CMP <=> CDP. ATP + CMP <=> ADP + CDP (R00512, EC 2.7.4.14). Catalysed by UMP-CMP kinase: FGSG_13064.
- Cytidine => CMP. GTP + Cytidine <=> GDP + CMP (R00517, EC 2.7.1.48). Catalysed by uridine kinase: FGSG_02476.
- Cytidine => Uridine. Cytidine + H2O <=> Uridine + Ammonia (R01878, EC 3.5.4.5). Catalysed by cytidine deaminase: FGSG_00409.
- dCTP => dCMP. dCTP + H2O <=> dCMP + Diphosphate (R01668, EC 3.6.1.12). Catalysed by dCTP diphosphatase: FGSG_09100.
- dCMP => dUMP. dCMP + H2O <=> dUMP + Ammonia (R01663, EC 3.5.4.12). Catalysed by dCMP deaminase: FGSG_10227.
- dUMP => dUDP. ATP + dUMP <=> ADP + dUDP (R02098, EC 2.7.4.9). Catalysed by dTMP kinase: FGSG_08970.
- dUMP => Deoxyuridine. dUMP + H2O <=> Deoxyuridine + Orthophosphate (R02102, EC 3.1.3.5, 3.1.3.89). Catalysed by 5'/3'-nucleotidase: FGSG_07608; 5'-deoxynucleotidase: FGSG_05665, FGSG_08678.
- dCMP => Deoxycytidine. dCMP + H2O <=> Deoxycytidine + Orthophosphate (R01664, EC 3.1.3.5, 3.1.3.89). Catalysed by 5'/3'-nucleotidase: FGSG_07608; 5'-deoxynucleotidase: FGSG_05665, FGSG_08678.
- dCMP <=> dCDP. ATP + dCMP <=> ADP + dCDP (R01665, EC 2.7.4.14). Catalysed by UMP-CMP kinase: FGSG_13064.
- Deoxycytidine => Deoxyuridine. Deoxycytidine + H2O <=> Deoxyuridine + Ammonia (R02485, EC 3.5.4.5). Catalysed by cytidine deaminase: FGSG_00409.
- dTMP => Thymidine. dTMP + H2O <=> Thymidine + Orthophosphate (R01569, EC 3.1.3.5, 3.1.3.89). Catalysed by 5'/3'-nucleotidase: FGSG_07608; 5'-deoxynucleotidase: FGSG_05665, FGSG_08678.
- dTDP => dTMP. dTDP + H2O <=> dTMP + Orthophosphate (R02092, EC 3.6.1.5). Catalysed by Golgi apyrase: FGSG_04270.
- dTTP => dTDP. dTTP + H2O <=> dTDP + Orthophosphate (R02095, EC 3.6.1.5). Catalysed by Golgi apyrase: FGSG_04270.
- dTTP => dTMP. dTTP + H2O <=> dTMP + Diphosphate (R11323, EC 3.6.1.-). Catalysed by nucleoside triphosphate pyrophosphatase: FGSG_00751.
- Adenosine <=> AMP. ATP + Adenosine <=> ADP + AMP (R00185, EC 2.7.1.20). Catalysed by adenosine kinase: FGSG_06932.
- Xanthosine 5'-phosphate => Xanthosine. Xanthosine 5'-phosphate + H2O <=> Xanthosine + Orthophosphate (R02719, EC 3.1.3.5). Catalysed by 5'/3'-nucleotidase: FGSG_07608.
- ATP => ADP. ATP + H2O <=> ADP + Orthophosphate (R00086, EC 3.6.1.5). Catalysed by Golgi apyrase: FGSG_04270.
- GTP => GDP. GTP + H2O <=> GDP + Orthophosphate (R00335, EC 3.6.1.5). Catalysed by Golgi apyrase: FGSG_04270.
- UTP => UDP. UTP + H2O <=> UDP + Orthophosphate (R00159, EC 3.6.1.5). Catalysed by Golgi apyrase: FGSG_04270.
- UTP => UMP. UTP + H2O <=> UMP + Diphosphate (R00662, EC 3.6.1.-). Catalysed by nucleoside triphosphate pyrophosphatase: FGSG_00751.
- CTP => CMP. CTP + H2O <=> CMP + Diphosphate (R00515, EC 3.6.1.-). Catalysed by nucleoside triphosphate pyrophosphatase: FGSG_00751.
- CTP => CDP. CTP + H2O <=> CDP + Orthophosphate (R00569, EC 3.6.1.5). Catalysed by Golgi apyrase: FGSG_04270.
- XTP => Xanthosine 5'-phosphate. XTP + H2O <=> Xanthosine 5'-phosphate + Diphosphate (R02720, EC 3.6.1.66). Catalysed by XTP/dITP diphosphohydrolase: FGSG_07471.
- dIDP <=> dITP. ATP + dIDP <=> ADP + dITP (R03530, EC 2.7.4.6). Catalysed by nucleoside-diphosphate kinase: FGSG_05972.
- dITP => 2'-Deoxyinosine 5'-phosphate. dITP + H2O <=> 2'-Deoxyinosine 5'-phosphate + Diphosphate (R03531, EC 3.6.1.66). Catalysed by XTP/dITP diphosphohydrolase: FGSG_07471.
- 2'-Deoxyinosine 5'-phosphate => Deoxyinosine. 2'-Deoxyinosine 5'-phosphate + H2O <=> Deoxyinosine + Orthophosphate (R12958, EC 3.1.3.5, 3.1.3.89). Catalysed by 5'/3'-nucleotidase: FGSG_07608; 5'-deoxynucleotidase: FGSG_05665, FGSG_08678.
- ITP => IDP. ITP + H2O <=> IDP + Orthophosphate (R00719, EC 3.6.1.5). Catalysed by Golgi apyrase: FGSG_04270.
- IDP <=> ITP. ATP + IDP <=> ADP + ITP (R00722, EC 2.7.4.6). Catalysed by nucleoside-diphosphate kinase: FGSG_05972.
- IDP => IMP. IDP + H2O <=> IMP + Orthophosphate (R00961, EC 3.6.1.5). Catalysed by Golgi apyrase: FGSG_04270.
- dAMP <=> dADP. ATP + dAMP <=> ADP + dADP (R01547, EC 2.7.4.3). Catalysed by adenylate kinase: FGSG_10737; adenylate kinase: FGSG_07470.
- dAMP => Deoxyadenosine. dAMP + H2O <=> Deoxyadenosine + Orthophosphate (R02088, EC 3.1.3.5, 3.1.3.89). Catalysed by 5'/3'-nucleotidase: FGSG_07608; 5'-deoxynucleotidase: FGSG_05665, FGSG_08678.
- Deoxyadenosine => Deoxyinosine. Deoxyadenosine + H2O <=> Deoxyinosine + Ammonia (R02556, EC 3.5.4.4). Catalysed by adenosine deaminase: FGSG_02383; adenosine deaminase CECR1: FGSG_06422, FGSG_10205.

[Modules complete in this genome]
- Adenine ribonucleotide biosynthesis, IMP => ADP,ATP (M00049)
- Guanine ribonucleotide biosynthesis, IMP => GDP,GTP (M00050)
- Pyrimidine ribonucleotide biosynthesis, UMP => UDP/UTP,CDP/CTP (M00052)
- Deoxyribonucleotide biosynthesis, ADP/GDP/CDP/UDP => dATP/dGTP/dCTP/dUTP (M00053)
- Pyrimidine deoxyribonucleotide biosynthesis, UDP => dTTP (M00938)
